Fatty acid elongation in Bifidobacterium breve (strain ACS-071-V-Sch8b)
Subsystem of Path2Models BMID000000141922, a genome-scale metabolic model of Bifidobacterium breve (strain ACS-071-V-Sch8b). It holds 1 reaction and 5 genes.
The model assigns no subsystems; reactions are grouped by the KEGG pathway of their KEGG reaction, so a group may be only a fragment of its pathway. Arrows are two-way because the pipeline did not curate directions.

reaction | equation | compartment | EC | gene rule | PMID
Palmitoyl-CoA hydrolase | H2O + palmitoyl-CoA ⇌ H(+) + palmitate + CoA | intracellular | 3.1.2.2, 3.1.2.22 | HMPREF9228_1542 or HMPREF9228_0429 or HMPREF9228_0771 or HMPREF9228_0941 or HMPREF9228_1496 | -

Genes: HMPREF9228_1542, HMPREF9228_0429, HMPREF9228_0771, HMPREF9228_0941, HMPREF9228_1496